Lysine metabolism in Campylobacter coli 7 1
Subsystem of AGORA2 Campylobacter coli 7 1, a genome-scale metabolic model of Campylobacter coli 7 1, version 2.01. It holds 15 reactions and 19 genes.

reaction | equation | compartment | EC | gene rule | PMID
ACCOALYS2: Lysine biosynthesis AAA pathway 2/AcetylCoA to Lysine | N2-Acetyl-L-aminoadipyl-delta-phosphate + NADPH → N2-Acetyl-L-aminoadipate semialdehyde + NADP+ + phosphate | cytosol | - | WP_002780035.1 or CCO4_RS00495 | -
CELYSOR: N2-(D-1-carboxylethyl)-L-lysine:NADP+ oxidoreductase (L-lysine-forming) | H2O + Lysopine + NADP+ ⇌ H+ + L-lysine + NADPH + Pyruvate | cytosol | - | CCO4_RS03230 or WP_002780246.1 | -
LYSDC: lysine decarboxylase | H+ + L-lysine → 1,5-Diaminopentane + CO2 | cytosol | 4.1.1.18 | speA [WP_002776646.1] or CCO4_RS01280 | -
SACCD2: N6-(L-1,3-Dicarboxypropyl)-L-lysine:NAD+ oxidoreductase | H2O + NAD+ + L-saccharopinate(1-) ⇌ 2-Oxoglutarate + H+ + L-lysine + NADH | cytosol | 1.5.1.7 | WP_002784172.1 | -
ACEDIPIT: Acetyl-L,L-diaminopimelate aminotransferase | 2-Oxoglutarate + N6-Acetyl-LL-2,6-diaminoheptanedioate ⇌ N Acetyl L 2 amino 6 oxopimelate + L-glutamate | cytosol | 2.6.1.- | 887281.3.556.peg | -
SACCRPOR: N6-(L-1,3-Dicarboxypropyl)-L-lysine:NAD+ oxidoreductase | H2O + NAD+ + L-saccharopinate(1-) ⇌ L-allysine + L-glutamate + H+ + NADH | cytosol | - | WP_002811090.1 | -
SDPTA: succinyldiaminopimelate transaminase | 2-Oxoglutarate + N-Succinyl-LL-2,6-diaminoheptanedioate ⇌ L-glutamate + N-Succinyl-2-L-amino-6-oxoheptanedioate | cytosol | 2.6.1.17 | 887281.3.825_8.peg | -
4HTHDS: 4-hydroxy-tetrahydrodipicolinate synthase | L-Aspartate 4-semialdehyde + Pyruvate ⇌ 4-hydroxy-tetrahydrodipicolinate + H2O + H+ | cytosol | - | - | -
4HTHDR: 4-hydroxy-tetrahydrodipicolinate reductase | 4-hydroxy-tetrahydrodipicolinate + H+ + NADH ⇌ H2O + NAD+ + 2,3,4,5-Tetrahydrodipicolinate | cytosol | - | 887281.3.839.peg | -
THDPS: tetrahydrodipicolinate succinylase | H2O + Succinyl-CoA + 2,3,4,5-Tetrahydrodipicolinate → CoA + N-Succinyl-2-L-amino-6-oxoheptanedioate | cytosol | 2.3.1.117 | 887281.3.1036.peg | -
DAPDA: N-acetyl-L,L-diaminopimelate deacetylase | H2O + N6-Acetyl-LL-2,6-diaminoheptanedioate ⇌ LL-2,6-Diaminoheptanedioate + Acetate | cytosol | 3.5.1.47 | 887281.3.1146_17.peg | -
DAPE: diaminopimelate epimerase | LL-2,6-Diaminoheptanedioate ⇌ meso-2,6-Diaminoheptanedioate | cytosol | 5.1.1.7 | WP_002780997.1 or CCO4_RS02220 | -
DAPDC: diaminopimelate decarboxylase | meso-2,6-Diaminoheptanedioate + H+ → CO2 + L-lysine | cytosol | 4.1.1.20 | CCO4_RS06135 or WP_002812351.1 | -
SDPDS: succinyl-diaminopimelate desuccinylase | H2O + N-Succinyl-LL-2,6-diaminoheptanedioate → LL-2,6-Diaminoheptanedioate + Succinate | cytosol | 3.5.1.18 | 887281.3.1221.peg | -
r0396: rxn01421 | 2-oxoadipate(2-) + NAD+ + Ammonium ⇌ 2-aminomuconate(2-) + H2O + H+ + NADH | cytosol | - | WP_002812073.1 | -

Genes: 887281.3.839.peg, WP_002780035.1, CCO4_RS00495, 887281.3.556.peg, CCO4_RS03230, WP_002780246.1, 887281.3.1146_17.peg, CCO4_RS06135, WP_002812351.1, WP_002780997.1, CCO4_RS02220, speA, CCO4_RS01280, WP_002784172.1, WP_002811090.1, 887281.3.1221.peg, 887281.3.825_8.peg, 887281.3.1036.peg, WP_002812073.1